One subsystem of Arabidopsis (sysbiolux/ISB705MetabolicNetworkModeling), a genome-scale metabolic model of Arabidopsis thaliana: 9 reactions and 8 genes.
The model file names no subsystems; reactions are grouped by the subsystem or pathway that their identifiers have in BiGG, VMH, KEGG or MetaCyc, so a group may be only a fragment of its pathway.

- H+ + ADP + Thiamin triphosphate <-> ATP + Thiamin diphosphate in the cytoplasm. ATP:thiamine-diphosphate phosphotransferase, no gene assigned.
- H2O + Thiamin diphosphate <-> H+ + Orthophosphate + Thiamin monophosphate in the cytoplasm. Thiamin diphosphate phosphohydrolase, encoded by APY1 [AT3G04080] or APY2 [AT5G18280].
- H+ + 2-Methyl-4-amino-5-hydroxymethylpyrimidine diphosphate + 4-Methyl-5-(2-phosphoethyl)-thiazole <-> Diphosphate + Thiamin monophosphate in the cytoplasm. 2-methyl-4-amino-5-hydroxymethylpyrimidine-diphosphate:4-methyl-5-(2-phosphoethyl)-thiazole 2-methyl-4-aminopyridine-5-methenyltransferase, encoded by TH1 [AT1G22940].
- 2 H+ + AMP + Thiamin diphosphate <-> ATP + Thiamine in the cytoplasm. ATP:thiamine diphosphotransferase, no gene assigned.
- 2 H+ + ADP + 4-Methyl-5-(2-phosphoethyl)-thiazole <-> ATP + 5-(2-Hydroxyethyl)-4-methylthiazole in the cytoplasm. ATP:4-methyl-5-(2-hydroxyethyl)-thiazole 2-phosphotransferase, encoded by AT3G24030.
- H+ + ADP + 2-Methyl-4-amino-5-hydroxymethylpyrimidine diphosphate <-> ATP + 4-Amino-2-methyl-5-phosphomethylpyrimidine in the cytoplasm. ATP:4-amino-2-methyl-5-phosphomethylpyrimidine phosphotransferase, encoded by TH1 [AT1G22940].
- CO2 + 1-Deoxy-D-xylulose 5-phosphate <-> H+ + Pyruvate + D-Glyceraldehyde 3-phosphate in the cytoplasm. 1-Deoxy-D-xylulose-5-phosphate pyruvate-lyase (carboxylating), encoded by DXPS1 [AT3G21500] or DXPS3 [AT5G11380].
- L-Cysteine + [Enzyme]-cysteine <-> L-Alanine + [Enzyme]-S-sulfanylcysteine in the cytoplasm. L-cysteine:[ThiI] sulfurtransferase, encoded by NFS1 [AT5G65720].
- Aminoimidazole ribotide <-> 4-Amino-5-hydroxymethyl-2-methylpyrimidine in the cytoplasm. L-Glutamate-5-semialdehyde:NADP+ 5-oxidoreductase (phosphorylationg), encoded by THIC [AT2G29630].

Genes: APY1, APY2, TH1, AT3G24030, DXPS1, DXPS3, NFS1, THIC

Subsystem: Thiamine metabolism